Lysine degradation in an organism or community that the file does not name
Subsystem of SRR9220099.asm1 (Gibbons-Lab/2021_microbiome_course_data), a genome-scale metabolic model of an organism or community that the file does not name. It holds 3 reactions and 4 genes.
The model file names no subsystems; reactions are grouped by the subsystem or pathway that their identifiers have in BiGG, VMH, KEGG or MetaCyc, so a group may be only a fragment of its pathway.

1. BUTCT2
   Acetoacetate + Butanoyl-CoA → Acetoacetyl-CoA + Butyrate (n-C4:0)  (cytosol)
   Genes: k141_119_122 and k141_119_123

2. GCDH
   Glutaryl-CoA mitochondria ⇌ Crotonoyl-CoA + CO2 + H+  (cytosol)
   Genes: k141_219_37

3. OGDE1
   2 Oxoadipate + Lipoamide + H+ → S-Glutaryldihydrolipoamide + CO2  (cytosol)
   Genes: k141_210_24